Pathway: Glycerophospholipid metabolism - Vibrio cholerae O1 IEC224
KEGG pathway vci00564
Organism: Vibrio cholerae O1 IEC224 (Prokaryotes > Bacteria > other Gammaproteobacteria > Vibrio)
The steps and any description are KEGG's general ones. This genome's genes are matched to them by orthology.
Class: Metabolism > Lipid metabolism

## Phosphatidylethanolamine (PE) biosynthesis, PA => PS => PE (module M00093, complete in this genome)
1) Phosphatidate => CDP-diacylglycerol. CTP + Phosphatidate <=> Diphosphate + CDP-diacylglycerol (R01799, EC 2.7.7.41). Catalysed by phosphatidate cytidylyltransferase: O3Y_09370, O3Y_10850.
2) CDP-diacylglycerol => Phosphatidylserine. CDP-diacylglycerol + L-Serine <=> CMP + Phosphatidylserine (R01800, EC 2.7.8.8). Catalysed by CDP-diacylglycerol---serine O-phosphatidyltransferase: pssA (O3Y_01450).
3) Phosphatidylserine => Phosphatidylethanolamine. Phosphatidylserine <=> Phosphatidylethanolamine + CO2 (R02055, EC 4.1.1.65). Catalysed by phosphatidylserine decarboxylase: psd (O3Y_01565).

## Further reactions
- 1,2-Diacyl-sn-glycerol => Phosphatidate. ATP + 1,2-Diacyl-sn-glycerol <=> ADP + Phosphatidate (R02240, EC 2.7.1.107). Catalysed by diacylglycerol kinase (ATP): O3Y_16868.
- Phosphatidylcholine => 2-Acyl-sn-glycero-3-phosphocholine. Phosphatidylcholine + H2O <=> 2-Acyl-sn-glycero-3-phosphocholine + Fatty acid (R01316, EC 3.1.1.32). Catalysed by cGAMP-activated phospholipase: O3Y_00815.
- sn-Glycero-3-phosphocholine => sn-Glycerol 3-phosphate + Choline. sn-Glycero-3-phosphocholine + H2O <=> Choline + sn-Glycerol 3-phosphate (R01030, EC 3.1.4.46). Catalysed by glycerophosphoryl diester phosphodiesterase: O3Y_07550, glpQ (O3Y_14118).
- sn-Glycerol 3-phosphate <=> Glycerone phosphate. sn-Glycerol 3-phosphate + NAD+ <=> Glycerone phosphate + NADH + H+ (R00842, EC 1.1.1.94). Catalysed by glycerol-3-phosphate dehydrogenase (NAD(P)+): gpsA (O3Y_12685).
- 1-Acyl-sn-glycerol 3-phosphate => Phosphatidate. Phosphatidate + CoA <=> 1-Acyl-sn-glycerol 3-phosphate + Acyl-CoA (R02241, EC 2.3.1.51). Catalysed by 1-acyl-sn-glycerol-3-phosphate acyltransferase: O3Y_12040.
- sn-Glycerol 3-phosphate <=> Glycerone phosphate. sn-Glycerol 3-phosphate + NADP+ <=> Glycerone phosphate + NADPH + H+ (R00844, EC 1.1.1.94). Catalysed by glycerol-3-phosphate dehydrogenase (NAD(P)+): gpsA.
- sn-Glycerol 3-phosphate <=> Glycerone phosphate. sn-Glycerol 3-phosphate + FAD <=> Glycerone phosphate + FADH2 (R00848, EC 1.1.5.3). Catalysed by glycerol-3-phosphate dehydrogenase: glpD (O3Y_16623), glpA (O3Y_17028); glycerol-3-phosphate dehydrogenase subunit B: O3Y_17033; glycerol-3-phosphate dehydrogenase subunit C: glpC (O3Y_17038).
- sn-Glycerol 3-phosphate => 1-Acyl-sn-glycerol 3-phosphate. sn-Glycerol 3-phosphate + Acyl-CoA <=> 1-Acyl-sn-glycerol 3-phosphate + CoA (R00851, EC 2.3.1.15). Catalysed by glycerol-3-phosphate O-acyltransferase: O3Y_00440.
- sn-Glycerol 3-phosphate => 1-Acyl-sn-glycerol 3-phosphate. Acyl phosphate + sn-Glycerol 3-phosphate <=> 1-Acyl-sn-glycerol 3-phosphate + Orthophosphate (R12241, EC 2.3.1.275). Catalysed by acyl phosphate:glycerol-3-phosphate acyltransferase: O3Y_02465.
- Phosphatidylserine => 2-Acyl-sn-glycero-3-phosphoserine. Phosphatidylserine + H2O <=> 2-Acyl-sn-glycero-3-phosphoserine + Fatty acid (R04034, EC 3.1.1.32). Catalysed by cGAMP-activated phospholipase: O3Y_00815.
- sn-Glycero-3-phosphoethanolamine => Ethanolamine + sn-Glycerol 3-phosphate. sn-Glycero-3-phosphoethanolamine + H2O <=> Ethanolamine + sn-Glycerol 3-phosphate (R01470, EC 3.1.4.46). Catalysed by glycerophosphoryl diester phosphodiesterase: O3Y_07550, glpQ.
- Phosphatidylethanolamine => 2-Acyl-sn-glycero-3-phosphoethanolamine. Phosphatidylethanolamine + H2O <=> 2-Acyl-sn-glycero-3-phosphoethanolamine + Fatty acid (R02054, EC 3.1.1.32). Catalysed by cGAMP-activated phospholipase: O3Y_00815.
- CDP-diacylglycerol => Phosphatidylglycerophosphate. CDP-diacylglycerol + sn-Glycerol 3-phosphate <=> CMP + Phosphatidylglycerophosphate (R01801, EC 2.7.8.5). Catalysed by CDP-diacylglycerol---glycerol-3-phosphate 3-phosphatidyltransferase: O3Y_05675.
- Phosphatidylglycerophosphate => Phosphatidylglycerol. Phosphatidylglycerophosphate + H2O <=> Phosphatidylglycerol + Orthophosphate (R02029, EC 3.1.3.27). Catalysed by phosphatidylglycerophosphatase A: O3Y_10895; phosphatidylglycerophosphatase B: O3Y_13663.
- Phosphatidylglycerol => Cardiolipin. 2 Phosphatidylglycerol <=> Cardiolipin + Glycerol (R07390, EC 2.7.8.-). Catalysed by cardiolipin synthase A/B: cls (O3Y_08115).

## Other genes on the map
- O3Y_00605: lysophospholipase [K01048; EC 3.1.1.5]

## Modules complete in this genome
- Phosphatidylethanolamine (PE) biosynthesis, PA => PS => PE (M00093)
